One subsystem of Path2Models BMID000000140928, a genome-scale metabolic model of Prochlorococcus marinus (strain NATL2A): 1 reaction and 1 gene.
The model assigns no subsystems; reactions are grouped by the KEGG pathway of their KEGG reaction, so a group may be only a fragment of its pathway. Arrows are two-way because the pipeline did not curate directions.

1. Aldehyde:NAD+ oxidoreductase, EC 1.2.1.3
   H2O + perillyl aldehyde + NAD(+) <-> 2 H(+) + NADH(2-) + perillate  (intracellular)
   Genes: PMN2A_1709
   KEGG R06366

Subsystem: Limonene and pinene degradation